One subsystem of ecModel_batch (SysBioChalmers/EnzymeConstrained_humanModels), a genome-scale metabolic model of Homo sapiens: 120 reactions and 52 genes.

1. (arm)
   ethanol + NAD+ → pmet_HMR_3905  (cytosol)
   Genes: PTGR3 or ADH5

2. (No1)
   pmet_HMR_3905 [cytosol] + 0.00057249 prot_Q8N4Q0 [extracellular] → acetaldehyde [cytosol] + H+ [cytosol] + NADH [cytosol]
   Genes: PTGR3

3. (arm)
   acetaldehyde + H2O + NADP+ → pmet_HMR_4283  (cytosol)
   Genes: ALDH3B1 or ALDH1A3

4. (No1)
   pmet_HMR_4283 [cytosol] + 7.1592e-06 prot_P43353 [extracellular] → acetate [cytosol] + 2 H+ [cytosol] + NADPH [cytosol]
   Genes: ALDH3B1

5. (No1)
   acetate [cytosol] + ATP [cytosol] + CoA [cytosol] + 2.9551e-08 prot_Q9NR19 [extracellular] → acetyl-CoA [cytosol] + AMP [cytosol] + PPi [cytosol]
   Genes: ACSS2

6. (No1)
   acetate [cytosol] + ATP [cytosol] + H+ [cytosol] + 2.9551e-08 prot_Q9NR19 [extracellular] → acetyl adenylate [cytosol] + PPi [cytosol]
   Genes: ACSS2

7. (No1)
   acetyl adenylate [cytosol] + CoA [cytosol] + 1.917e-06 prot_Q9NR19 [extracellular] → acetyl-CoA [cytosol] + AMP [cytosol] + H+ [cytosol]
   Genes: ACSS2

8. (No2)
   pmet_HMR_4283 [cytosol] + 7.1592e-06 prot_P47895 [extracellular] → acetate [cytosol] + 2 H+ [cytosol] + NADPH [cytosol]
   Genes: ALDH1A3

9. (No2)
   pmet_HMR_3905 [cytosol] + 1.5288e-07 prot_P11766 [extracellular] → acetaldehyde [cytosol] + H+ [cytosol] + NADH [cytosol]
   Genes: ADH5

10. (No1)
   ethanol [cytosol] + NADP+ [cytosol] + 2.0839e-07 prot_P14550 [extracellular] → acetaldehyde [cytosol] + H+ [cytosol] + NADPH [cytosol]
   Genes: AKR1A1

11. (arm)
   acetaldehyde + H2O + NAD+ → pmet_HMR_8357  (mitochondria)
   Genes: ALDH3A2 or ALDH2 or ALDH1B1 or ALDH9A1 or ALDH7A1

12. (No1)
   pmet_HMR_8357 [mitochondria] + 1.41e-05 prot_P51648 [extracellular] → acetate [mitochondria] + 2 H+ [mitochondria] + NADH [mitochondria]
   Genes: ALDH3A2

13. (No2)
   pmet_HMR_8357 [mitochondria] + 1.41e-05 prot_P05091 [extracellular] → acetate [mitochondria] + 2 H+ [mitochondria] + NADH [mitochondria]
   Genes: ALDH2

14. (No3)
   pmet_HMR_8357 [mitochondria] + 1.41e-05 prot_P30837 [extracellular] → acetate [mitochondria] + 2 H+ [mitochondria] + NADH [mitochondria]
   Genes: ALDH1B1

15. (No4)
   pmet_HMR_8357 [mitochondria] + 1.41e-05 prot_P49189 [extracellular] → acetate [mitochondria] + 2 H+ [mitochondria] + NADH [mitochondria]
   Genes: ALDH9A1

16. (No5)
   pmet_HMR_8357 [mitochondria] + 1.41e-05 prot_P49419 [extracellular] → acetate [mitochondria] + 2 H+ [mitochondria] + NADH [mitochondria]
   Genes: ALDH7A1

17. (No1)
   H2O [cytosol] + methylglyoxal [cytosol] + NADP+ [cytosol] + 0.00057249 prot_Q8N4Q0 [extracellular] → 2 H+ [cytosol] + NADPH [cytosol] + pyruvate [cytosol]
   Genes: PTGR3

18. (arm)
   H+ + NADH + pyruvate → pmet_HMR_4388  (cytosol)
   Genes: LDHB or LDHA or UEVLD or LDHC

19. (No1)
   1.0046e-06 prot_P07195 [extracellular] + pmet_HMR_4388 [cytosol] → L-lactate [cytosol] + NAD+ [cytosol]
   Genes: LDHB

20. (reversible) (arm)
   L-lactate + NAD+ → pmet_HMR_4388_REV  (cytosol)
   Genes: LDHB or LDHA or UEVLD or LDHC

21. (reversible) (No1)
   4.6296e-06 prot_P07195 [extracellular] + pmet_HMR_4388_REV [cytosol] → H+ [cytosol] + NADH [cytosol] + pyruvate [cytosol]
   Genes: LDHB

22. (reversible) (No2)
   4.6296e-06 prot_P00338 [extracellular] + pmet_HMR_4388_REV [cytosol] → H+ [cytosol] + NADH [cytosol] + pyruvate [cytosol]
   Genes: LDHA

23. (reversible) (No3)
   4.6296e-06 prot_Q8IX04 [extracellular] + pmet_HMR_4388_REV [cytosol] → H+ [cytosol] + NADH [cytosol] + pyruvate [cytosol]
   Genes: UEVLD

24. (reversible) (No4)
   4.6296e-06 prot_P07864 [extracellular] + pmet_HMR_4388_REV [cytosol] → H+ [cytosol] + NADH [cytosol] + pyruvate [cytosol]
   Genes: LDHC

25. (No2)
   1.0046e-06 prot_P00338 [extracellular] + pmet_HMR_4388 [cytosol] → L-lactate [cytosol] + NAD+ [cytosol]
   Genes: LDHA

26. (No3)
   1.0046e-06 prot_Q8IX04 [extracellular] + pmet_HMR_4388 [cytosol] → L-lactate [cytosol] + NAD+ [cytosol]
   Genes: UEVLD

27. (No4)
   1.0046e-06 prot_P07864 [extracellular] + pmet_HMR_4388 [cytosol] → L-lactate [cytosol] + NAD+ [cytosol]
   Genes: LDHC

28. (No1)
   glucose-6-phosphate [endoplasmic reticulum] + H2O [endoplasmic reticulum] + 2.989e-06 prot_Q9BUM1 [extracellular] → glucose [endoplasmic reticulum] + Pi [endoplasmic reticulum]
   Genes: G6PC3

29. (No1)
   H+ [mitochondria] + lipoamide [mitochondria] + pyruvate [mitochondria] + 3.9739e-06 prot_P08559 [extracellular] + 3.9739e-06 prot_P11177 [extracellular] → CO2 [mitochondria] + S-acetyldihydrolipoamide [mitochondria]
   Genes: PDHA1 and PDHB

30. (No1)
   CoA [mitochondria] + S-acetyldihydrolipoamide [mitochondria] + 3.0899e-07 prot_P08559 [extracellular] + 3.0899e-07 prot_P11177 [extracellular] + 3.0899e-07 prot_P09622 [extracellular] + 3.0899e-07 prot_P10515 [extracellular] → acetyl-CoA [mitochondria] + dihydrolipoamide [mitochondria]
   Genes: DLD and PDHA1 and DLAT and PDHB

31. (No1)
   ethanol [peroxisome] + H2O2 [peroxisome] + 1.2801e-09 prot_P04040 [extracellular] → acetaldehyde [peroxisome] + 2 H2O [peroxisome]
   Genes: CAT

32. (No1)
   ethanol [cytosol] + H+ [cytosol] + NADPH [cytosol] + O2 [cytosol] + 1.177e-05 prot_P05181 [extracellular] → acetaldehyde [cytosol] + 2 H2O [cytosol] + NADP+ [cytosol]
   Genes: CYP2E1

33. Glycerol-3-Phosphate Dehydrogenase (FAD), Mitochondrial (No1)
   FAD [mitochondria] + sn-glycerol-3-phosphate [cytosol] + 8.3417e-06 prot_P43304 [extracellular] → DHAP [cytosol] + FADH2 [mitochondria]
   Genes: GPD2

34. (arm)
   DHAP + erythrose-4-phosphate → pmet_HMR_4355  (cytosol)
   Genes: ALDOC or ALDOA or LOC112694756

35. (No1)
   pmet_HMR_4355 [cytosol] + 4.6529e-06 prot_P09972 [extracellular] → sedoheptulose-1,7-bisphosphate [cytosol]
   Genes: ALDOC

36. (No2)
   pmet_HMR_4355 [cytosol] + 4.6529e-06 prot_P04075 [extracellular] → sedoheptulose-1,7-bisphosphate [cytosol]
   Genes: ALDOA

37. (arm)
   DHAP + GAP → pmet_HMR_4375  (cytosol)
   Genes: ALDOC or ALDOA or LOC112694756

38. (No1)
   4.6529e-06 prot_P09972 [extracellular] + pmet_HMR_4375 [cytosol] → fructose-1,6-bisphosphate [cytosol]
   Genes: ALDOC

39. (reversible) (arm)
   fructose-1,6-bisphosphate → pmet_HMR_4375_REV  (cytosol)
   Genes: ALDOC or ALDOA or LOC112694756

40. (reversible) (No1)
   4.6529e-06 prot_P09972 [extracellular] + pmet_HMR_4375_REV [cytosol] → DHAP [cytosol] + GAP [cytosol]
   Genes: ALDOC

41. (No1)
   DHAP [cytosol] + 2.9064e-08 prot_P60174 [extracellular] → GAP [cytosol]
   Genes: TPI1

42. (reversible) (No1)
   GAP [cytosol] + NAD+ [cytosol] + Pi [cytosol] + 1.3959e-06 prot_P04406 [extracellular] → 1,3-bisphospho-D-glycerate [cytosol] + H+ [cytosol] + NADH [cytosol]
   Genes: GAPDH

43. (arm)
   1,3-bisphospho-D-glycerate + ADP → pmet_HMR_4368  (cytosol)
   Genes: PGK1 or MIA3

44. (No1)
   pmet_HMR_4368 [cytosol] + 1.055e-07 prot_P00558 [extracellular] → 3-phospho-D-glycerate [cytosol] + ATP [cytosol]
   Genes: PGK1

45. (reversible) (arm)
   3-phospho-D-glycerate → pmet_HMR_4365_REV  (cytosol)
   Genes: PGAM1 or BPGM

46. (reversible) (No1)
   5.2411e-07 prot_P18669 [extracellular] + pmet_HMR_4365_REV [cytosol] → 2-phospho-D-glycerate [cytosol]
   Genes: PGAM1

47. (arm)
   2-phospho-D-glycerate → pmet_HMR_4363  (cytosol)
   Genes: ENO1 or ENO3 or ENO2

48. (No1)
   pmet_HMR_4363 [cytosol] + 3.4008e-06 prot_P06733 [extracellular] → H2O [cytosol] + PEP [cytosol]
   Genes: ENO1

49. (arm)
   ADP + H+ + PEP → pmet_HMR_4358  (cytosol)
   Genes: PKM or TMEM54 or HCN3

50. (No1)
   pmet_HMR_4358 [cytosol] + 5.8357e-06 prot_P14618 [extracellular] → ATP [cytosol] + pyruvate [cytosol]
   Genes: PKM

51. (No2)
   pmet_HMR_4358 [cytosol] + 5.8357e-06 prot_Q969K7 [extracellular] → ATP [cytosol] + pyruvate [cytosol]
   Genes: TMEM54

52. (No3)
   pmet_HMR_4358 [cytosol] + 5.8357e-06 prot_Q9P1Z3 [extracellular] → ATP [cytosol] + pyruvate [cytosol]
   Genes: HCN3

53. (reversible) (arm)
   H2O + PEP → pmet_HMR_4363_REV  (cytosol)
   Genes: ENO1 or ENO3 or ENO2

54. (reversible) (No1)
   3.4008e-06 prot_P06733 [extracellular] + pmet_HMR_4363_REV [cytosol] → 2-phospho-D-glycerate [cytosol]
   Genes: ENO1

55. (arm)
   2-phospho-D-glycerate → pmet_HMR_4365  (cytosol)
   Genes: PGAM1 or BPGM

56. (No1)
   pmet_HMR_4365 [cytosol] + 0.075075 prot_P18669 [extracellular] → 3-phospho-D-glycerate [cytosol]
   Genes: PGAM1

57. (reversible) (arm)
   3-phospho-D-glycerate + ATP → pmet_HMR_4368_REV  (cytosol)
   Genes: PGK1 or MIA3

58. (reversible) (No1)
   3.3347e-07 prot_P00558 [extracellular] + pmet_HMR_4368_REV [cytosol] → 1,3-bisphospho-D-glycerate [cytosol] + ADP [cytosol]
   Genes: PGK1

59. (arm)
   1,3-bisphospho-D-glycerate + H2O → pmet_HMR_4370  (cytosol)
   Genes: ACYP1 or ACYP2

60. (No1)
   pmet_HMR_4370 [cytosol] + 1.9562e-07 prot_P07311 [extracellular] → 3-phospho-D-glycerate [cytosol] + H+ [cytosol] + Pi [cytosol]
   Genes: ACYP1

61. (No2)
   pmet_HMR_4370 [cytosol] + 1.9562e-07 prot_P14621 [extracellular] → 3-phospho-D-glycerate [cytosol] + H+ [cytosol] + Pi [cytosol]
   Genes: ACYP2

62. (arm)
   1,3-bisphospho-D-glycerate → pmet_HMR_4371  (cytosol)
   Genes: PGAM1 or BPGM

63. (No1)
   0.075075 prot_P18669 [extracellular] + pmet_HMR_4371 [cytosol] → 2,3-bisphospho-D-glycerate [cytosol] + H+ [cytosol]
   Genes: PGAM1

64. (No1)
   2,3-bisphospho-D-glycerate [cytosol] + H2O [cytosol] + 0.075075 prot_P07738 [extracellular] → 3-phospho-D-glycerate [cytosol] + Pi [cytosol]
   Genes: BPGM

65. (No2)
   0.075075 prot_P07738 [extracellular] + pmet_HMR_4371 [cytosol] → 2,3-bisphospho-D-glycerate [cytosol] + H+ [cytosol]
   Genes: BPGM

66. (No1)
   1,3-bisphospho-D-glycerate [cytosol] + H+ [cytosol] + NADH [cytosol] + 3.7742e-06 prot_P04406 [extracellular] → GAP [cytosol] + NAD+ [cytosol] + Pi [cytosol]
   Genes: GAPDH

67. (reversible) (No1)
   GAP [cytosol] + 2.9064e-08 prot_P60174 [extracellular] → DHAP [cytosol]
   Genes: TPI1

68. (reversible) (No2)
   3.3347e-07 prot_Q5JRA6 [extracellular] + pmet_HMR_4368_REV [cytosol] → 1,3-bisphospho-D-glycerate [cytosol] + ADP [cytosol]
   Genes: MIA3

69. (No2)
   pmet_HMR_4365 [cytosol] + 0.075075 prot_P07738 [extracellular] → 3-phospho-D-glycerate [cytosol]
   Genes: BPGM

70. (reversible) (No2)
   3.4008e-06 prot_P13929 [extracellular] + pmet_HMR_4363_REV [cytosol] → 2-phospho-D-glycerate [cytosol]
   Genes: ENO3

71. (reversible) (No3)
   3.4008e-06 prot_P09104 [extracellular] + pmet_HMR_4363_REV [cytosol] → 2-phospho-D-glycerate [cytosol]
   Genes: ENO2

72. (No2)
   pmet_HMR_4363 [cytosol] + 3.4008e-06 prot_P13929 [extracellular] → H2O [cytosol] + PEP [cytosol]
   Genes: ENO3

73. (No3)
   pmet_HMR_4363 [cytosol] + 3.4008e-06 prot_P09104 [extracellular] → H2O [cytosol] + PEP [cytosol]
   Genes: ENO2

74. (reversible) (No2)
   5.2411e-07 prot_P07738 [extracellular] + pmet_HMR_4365_REV [cytosol] → 2-phospho-D-glycerate [cytosol]
   Genes: BPGM

75. (No2)
   pmet_HMR_4368 [cytosol] + 1.055e-07 prot_Q5JRA6 [extracellular] → 3-phospho-D-glycerate [cytosol] + ATP [cytosol]
   Genes: MIA3

76. (reversible) (No2)
   4.6529e-06 prot_P04075 [extracellular] + pmet_HMR_4375_REV [cytosol] → DHAP [cytosol] + GAP [cytosol]
   Genes: ALDOA

77. (No2)
   4.6529e-06 prot_P04075 [extracellular] + pmet_HMR_4375 [cytosol] → fructose-1,6-bisphosphate [cytosol]
   Genes: ALDOA

78. (arm)
   H+ + NADH + pyruvate → pmet_HMR_4281  (peroxisome)
   Genes: LDHB or LDHA or UEVLD or LDHC

79. (No1)
   pmet_HMR_4281 [peroxisome] + 1.0046e-06 prot_P07195 [extracellular] → L-lactate [peroxisome] + NAD+ [peroxisome]
   Genes: LDHB

80. (reversible) (arm)
   L-lactate + NAD+ → pmet_HMR_4281_REV  (peroxisome)
   Genes: LDHB or LDHA or UEVLD or LDHC

81. (reversible) (No1)
   4.6296e-06 prot_P07195 [extracellular] + pmet_HMR_4281_REV [peroxisome] → H+ [peroxisome] + NADH [peroxisome] + pyruvate [peroxisome]
   Genes: LDHB

82. (reversible) (No2)
   4.6296e-06 prot_P00338 [extracellular] + pmet_HMR_4281_REV [peroxisome] → H+ [peroxisome] + NADH [peroxisome] + pyruvate [peroxisome]
   Genes: LDHA

83. (reversible) (No3)
   4.6296e-06 prot_Q8IX04 [extracellular] + pmet_HMR_4281_REV [peroxisome] → H+ [peroxisome] + NADH [peroxisome] + pyruvate [peroxisome]
   Genes: UEVLD

84. (reversible) (No4)
   4.6296e-06 prot_P07864 [extracellular] + pmet_HMR_4281_REV [peroxisome] → H+ [peroxisome] + NADH [peroxisome] + pyruvate [peroxisome]
   Genes: LDHC

85. (No2)
   pmet_HMR_4281 [peroxisome] + 1.0046e-06 prot_P00338 [extracellular] → L-lactate [peroxisome] + NAD+ [peroxisome]
   Genes: LDHA

86. (No3)
   pmet_HMR_4281 [peroxisome] + 1.0046e-06 prot_Q8IX04 [extracellular] → L-lactate [peroxisome] + NAD+ [peroxisome]
   Genes: UEVLD

87. (No4)
   pmet_HMR_4281 [peroxisome] + 1.0046e-06 prot_P07864 [extracellular] → L-lactate [peroxisome] + NAD+ [peroxisome]
   Genes: LDHC

88. (arm)
   ATP + fructose-6-phosphate → pmet_HMR_4379  (cytosol)
   Genes: PFKP or PFKL or PFKM

89. (No1)
   pmet_HMR_4379 [cytosol] + 7.7809e-07 prot_Q01813 [extracellular] → ADP [cytosol] + fructose-1,6-bisphosphate [cytosol] + H+ [cytosol]
   Genes: PFKP

90. (No2)
   pmet_HMR_4379 [cytosol] + 7.7809e-07 prot_P17858 [extracellular] → ADP [cytosol] + fructose-1,6-bisphosphate [cytosol] + H+ [cytosol]
   Genes: PFKL

91. (No3)
   pmet_HMR_4379 [cytosol] + 7.7809e-07 prot_P08237 [extracellular] → ADP [cytosol] + fructose-1,6-bisphosphate [cytosol] + H+ [cytosol]
   Genes: PFKM

92. (arm)
   fructose-6-phosphate + UTP → pmet_HMR_4301  (cytosol)
   Genes: PFKP or PFKL or PFKM or CFAP410

93. (No1)
   7.7809e-07 prot_Q01813 [extracellular] + pmet_HMR_4301 [cytosol] → fructose-1,6-bisphosphate [cytosol] + H+ [cytosol] + UDP [cytosol]
   Genes: PFKP

94. (No2)
   7.7809e-07 prot_P17858 [extracellular] + pmet_HMR_4301 [cytosol] → fructose-1,6-bisphosphate [cytosol] + H+ [cytosol] + UDP [cytosol]
   Genes: PFKL

95. (No3)
   7.7809e-07 prot_P08237 [extracellular] + pmet_HMR_4301 [cytosol] → fructose-1,6-bisphosphate [cytosol] + H+ [cytosol] + UDP [cytosol]
   Genes: PFKM

96. (No4)
   pmet_HMR_4301 [cytosol] + 7.7809e-07 prot_O43822 [extracellular] → fructose-1,6-bisphosphate [cytosol] + H+ [cytosol] + UDP [cytosol]
   Genes: CFAP410

97. (No1)
   fructose-6-phosphate [cytosol] + 8.3417e-08 prot_P06744 [extracellular] → glucose-6-phosphate [cytosol]
   Genes: GPI

98. (reversible) (No1)
   glucose-6-phosphate [cytosol] + 8.3417e-08 prot_P06744 [extracellular] → fructose-6-phosphate [cytosol]
   Genes: GPI

99. (reversible) (No1)
   fructose-6-phosphate [cytosol] + 8.3417e-08 prot_P06744 [extracellular] → beta-D-glucose-6-phosphate [cytosol]
   Genes: GPI

100. (No1)
   beta-D-glucose-6-phosphate [cytosol] + 8.3417e-08 prot_P06744 [extracellular] → glucose-6-phosphate [cytosol]
   Genes: GPI

101. (reversible) (arm)
   glucose-6-phosphate → pmet_HMR_4396_REV  (cytosol)
   Genes: PGM1 or PGM2

102. (reversible) (No1)
   1.6751e-07 prot_P36871 [extracellular] + pmet_HMR_4396_REV [cytosol] → glucose-1-phosphate [cytosol]
   Genes: PGM1

103. (arm)
   glucose-1-phosphate → pmet_HMR_4396  (cytosol)
   Genes: PGM1 or PGM2

104. (No1)
   pmet_HMR_4396 [cytosol] + 1.6751e-07 prot_P36871 [extracellular] → glucose-6-phosphate [cytosol]
   Genes: PGM1

105. (reversible) (No1)
   glucose-6-phosphate [cytosol] + 8.3417e-08 prot_P06744 [extracellular] → beta-D-glucose-6-phosphate [cytosol]
   Genes: GPI

106. (No1)
   beta-D-glucose-6-phosphate [cytosol] + 8.3417e-08 prot_P06744 [extracellular] → fructose-6-phosphate [cytosol]
   Genes: GPI

107. (No2)
   pmet_HMR_4396 [cytosol] + 1.6751e-07 prot_Q96G03 [extracellular] → glucose-6-phosphate [cytosol]
   Genes: PGM2

108. (reversible) (No2)
   1.6751e-07 prot_Q96G03 [extracellular] + pmet_HMR_4396_REV [cytosol] → glucose-1-phosphate [cytosol]
   Genes: PGM2

109. (arm)
   ATP + glucose → pmet_HMR_4394  (cytosol)
   Genes: HKDC1 or HK1 or ADPGK or HK2

110. (No1)
   pmet_HMR_4394 [cytosol] + 4.4587e-06 prot_Q2TB90 [extracellular] → ADP [cytosol] + glucose-6-phosphate [cytosol] + H+ [cytosol]
   Genes: HKDC1

111. (No2)
   pmet_HMR_4394 [cytosol] + 4.4587e-06 prot_P19367 [extracellular] → ADP [cytosol] + glucose-6-phosphate [cytosol] + H+ [cytosol]
   Genes: HK1

112. (No3)
   pmet_HMR_4394 [cytosol] + 2.3946e-06 prot_Q9BRR6 [extracellular] → ADP [cytosol] + glucose-6-phosphate [cytosol] + H+ [cytosol]
   Genes: ADPGK

113. (No4)
   pmet_HMR_4394 [cytosol] + 4.4587e-06 prot_P52789 [extracellular] → ADP [cytosol] + glucose-6-phosphate [cytosol] + H+ [cytosol]
   Genes: HK2

114. (No1)
   beta-D-glucose [cytosol] + 2.3148e-08 prot_Q96C23 [extracellular] → glucose [cytosol]
   Genes: GALM

115. (reversible) (No1)
   glucose [cytosol] + 2.3148e-08 prot_Q96C23 [extracellular] → beta-D-glucose [cytosol]
   Genes: GALM

116. (arm)
   ATP + beta-D-glucose → pmet_HMR_7746  (cytosol)
   Genes: HKDC1 or HK1 or HK2

117. (No1)
   4.4587e-06 prot_Q2TB90 [extracellular] + pmet_HMR_7746 [cytosol] → ADP [cytosol] + beta-D-glucose-6-phosphate [cytosol] + H+ [cytosol]
   Genes: HKDC1

118. (No2)
   4.4587e-06 prot_P19367 [extracellular] + pmet_HMR_7746 [cytosol] → ADP [cytosol] + beta-D-glucose-6-phosphate [cytosol] + H+ [cytosol]
   Genes: HK1

119. (No3)
   4.4587e-06 prot_P52789 [extracellular] + pmet_HMR_7746 [cytosol] → ADP [cytosol] + beta-D-glucose-6-phosphate [cytosol] + H+ [cytosol]
   Genes: HK2

120. (No1)
   ADP [cytosol] + beta-D-glucose [cytosol] + 2.3946e-06 prot_Q9BRR6 [extracellular] → AMP [cytosol] + beta-D-glucose-6-phosphate [cytosol] + H+ [cytosol]
   Genes: ADPGK

Subsystem: Glycolysis / Gluconeogenesis